Vitamin B6 metabolism in Kluyvera ascorbata ATCC 33433
Subsystem of Kluyvera_ascorbata_ATCC_33433 (opencobra/cobratoolbox), a genome-scale metabolic model of Kluyvera ascorbata ATCC 33433. It holds 13 reactions and 14 genes.

- Water + Nicotinamide adenine dinucleotide + D-Erythrose 4-phosphate <=> 2 proton + Nicotinamide adenine dinucleotide - reduced + 4-Phospho-D-erythronate in the cytosol. Erythrose 4-phosphate dehydrogenase (EC 1.2.1.72), encoded by (g.241367.CDS.2060 or g.241367.CDS.691 or g.241367.CDS.1003) or g.241367.CDS.3830.
- Nicotinamide adenine dinucleotide + 4-Phospho-D-erythronate <=> proton + Nicotinamide adenine dinucleotide - reduced + 2-Oxo-3-hydroxy-4-phosphobutanoate in the cytosol. Erythronate 4-phosphate (4per) dehydrogenase (EC 1.1.1.290), encoded by g.241367.CDS.1580.
- L-glutamate(1-) + 2-Oxo-3-hydroxy-4-phosphobutanoate <=> O-Phospho-4-hydroxy-L-threonine + 2-Oxoglutarate in the cytosol. O-Phospho-4-hydroxy-L-threonine:2-oxoglutarate aminotransferase (EC 2.6.1.52), encoded by g.241367.CDS.1403.
- Water + O-Phospho-4-hydroxy-L-threonine => 4-Hydroxy-L-threonine + hydrogenphosphate in the cytosol. 4-Hydroxy-L-threonine synthase (EC 4.2.3, 4.2.3.1), encoded by g.241367.CDS.3474.
- Nicotinamide adenine dinucleotide + O-Phospho-4-hydroxy-L-threonine <=> proton + Nicotinamide adenine dinucleotide - reduced + 2-Amino-3-oxo-4-phosphonooxybutyrate in the cytosol. NAD-dependent threonine 4-phosphate dehydrogenase, encoded by g.241367.CDS.3194 or g.241367.CDS.3194.
- proton + 2-Amino-3-oxo-4-phosphonooxybutyrate => carbon dioxide + 3-Amino-2-oxopropyl phosphate in the cytosol. 4-hydroxythreonine-4-phosphate dehydrogenase, encoded by g.241367.CDS.3194.
- 3-Amino-2-oxopropyl phosphate + 1-deoxy-D-xylulose 5-phosphate => 2 Water + proton + hydrogenphosphate + Pyridoxine 5'-phosphate in the cytosol. pyridoxine 5-phosphate synthase, encoded by g.241367.CDS.73.
- O2 + Pyridoxine 5'-phosphate => Hydrogen peroxide + Pyridoxal 5'-phosphate in the cytosol. pyridoxine 5'-phosphate oxidase, encoded by g.241367.CDS.4385 or g.241367.CDS.1796.
- Nicotinamide adenine dinucleotide + Pyridoxine 5'-phosphate => proton + Nicotinamide adenine dinucleotide - reduced + Pyridoxal 5'-phosphate in the cytosol. pyridoxine 5-phosphate oxidase (anaerboic, no gene assigned.
- ATP + Pyridoxamine => proton + ADP + Pyridoxamine 5'-phosphate in the cytosol. pyridoxamine kinase (EC 2.7.1.35), encoded by (g.241367.CDS.4231 or g.241367.CDS.4189) or g.241367.CDS.3377.
- Water + O2 + Pyridoxamine 5'-phosphate => Ammonium + Hydrogen peroxide + Pyridoxal 5'-phosphate in the cytosol. pyridoxamine 5'-phosphate oxidase, encoded by g.241367.CDS.1796 or g.241367.CDS.4385.
- ATP + Pyridoxal => proton + ADP + Pyridoxal 5'-phosphate in the cytosol. pyridoxal kinase (EC 2.7.1.35), encoded by (g.241367.CDS.4189 or g.241367.CDS.4231) or g.241367.CDS.3377.
- ATP + Pyridoxine => proton + ADP + Pyridoxine 5'-phosphate in the cytosol. pyridoxine kinase (EC 2.7.1.35), encoded by (g.241367.CDS.4231 or g.241367.CDS.4189) or g.241367.CDS.3377.